Exchange and demand reactions in an organism or community that the file does not name
Subsystem of NP_bin_53_pep (JianfengLiu1/Biohydrogen_GEMs_iMeta), a genome-scale metabolic model of an organism or community that the file does not name. It holds 3 reactions.

Boundary reactions, extracellular space, both ways: Trans 4 Hydroxy L proline; Propanoyl phosphate.

Boundary reactions, cytosol, leaves the system: Lipoate (protein bound).